Tyrosine metabolism in Bacteroides sp 3 1 23
Subsystem of AGORA2 Bacteroides sp 3 1 23, a genome-scale metabolic model of Bacteroides sp 3 1 23, version 2.01. It holds 5 reactions and 12 genes.

1. Arogenate dehydrogenase (NAD+), EC 1.3.1.43
   L-Arogenate + NAD+ ⇌ CO2 + NADH + L-tyrosine  (cytosol)
   Genes: 457390.3.4043_24.peg

2. 2-iminoacetate synthase
   S-Adenosyl-L-methionine + NADPH + L-tyrosine ⇌ 5-Deoxyadenosine + H+ + Iminoglycine + L-methionine + NADP+ + p-Cresol  (cytosol)
   Genes: 457390.3.753.peg

3. Tyrosine Transaminase, EC 2.6.1.1, 2.6.1.5, 2.6.1.57, 2.6.1.9
   2-Oxoglutarate + L-tyrosine ⇌ 3-(4-hydroxyphenyl)pyruvate + L-glutamate  (cytosol)
   Genes: 457390.3.2372_21.peg or 457390.3.2373_21.peg or 457390.3.2518_20.peg or 457390.3.2874_21.peg or 457390.3.3176_21.peg or 457390.3.3204_21.peg or 457390.3.3205_21.peg or 457390.3.4045_16_21.peg or 457390.3.4045_16_21.peg or 457390.3.995_20.peg

4. prephenate dehydrogenase, EC 1.3.1.12
   NAD+ + Prephenate → 3-(4-hydroxyphenyl)pyruvate + CO2 + NADH  (cytosol)
   Genes: 457390.3.4043_24.peg

5. PrephenateNADP+ oxidoreductase(decarboxylating), EC 1.3.1.13
   NADP+ + Prephenate → 3-(4-hydroxyphenyl)pyruvate + CO2 + NADPH  (cytosol)
   Genes: 457390.3.peg.4043

Genes: 457390.3.753.peg, 457390.3.4043_24.peg, 457390.3.peg.4043, 457390.3.2372_21.peg, 457390.3.2373_21.peg, 457390.3.2518_20.peg, 457390.3.2874_21.peg, 457390.3.3176_21.peg, 457390.3.3204_21.peg, 457390.3.3205_21.peg, 457390.3.4045_16_21.peg, 457390.3.995_20.peg